One subsystem of Path2Models BMID000000142518, a genome-scale metabolic model of Gordonibacter pamelaeae 7-10-1-b: 4 reactions and 5 genes.
The model assigns no subsystems; reactions are grouped by the KEGG pathway of their KEGG reaction, so a group may be only a fragment of its pathway. Arrows are two-way because the pipeline did not curate directions.

1. 4-(2-carboxyphenyl)-4-oxobutanoyl-CoA dehydratase (cyclizing), EC 4.1.3.36
   H2O + 1,4-dihydroxy-2-naphthoyl-CoA(4-) <=> H(+) + 4-(2'-carboxyphenyl)-4-oxobutyryl-CoA  (intracellular)
   Genes: GPA_27200

2. 2-polyprenylphenol,NADPH:oxygen oxidoreductase (6-hydroxylating)
   H2O + NADP(+) + 2-Polyprenyl-6-hydroxyphenol <=> H(+) + dioxygen + 2-Polyprenylphenol + NADPH  (intracellular)
   Genes: GPA_17550 or GPA_27730

3. R04987, EC 1.14.13.-
   3-(all-trans-octaprenyl)benzene-1,2-diol + H2O + NADP(+) <=> H(+) + 2-octaprenylphenol + dioxygen + NADPH  (intracellular)
   Genes: GPA_17550 or GPA_27730

4. L-tyrosine:2-oxoglutarate aminotransferase, EC 2.6.1.1, 2.6.1.5, 2.6.1.57, 2.6.1.9
   2-oxoglutarate + L-tyrosine zwitterion <=> 3-(4-hydroxyphenyl)pyruvate + L-glutamate  (intracellular)
   Genes: GPA_25850 or GPA_31930

Genes: GPA_27200, GPA_17550, GPA_27730, GPA_25850, GPA_31930

Subsystem: Ubiquinone and other terpenoid-quinone biosynthesis